Path2Models BMID000000141913: Cysteine and methionine metabolism
Organism: Leuconostoc mesenteroides subsp. mesenteroides (strain ATCC 8293 / NCDO 523)
26 reactions and 17 genes.
The model assigns no subsystems; reactions are grouped by the KEGG pathway of their KEGG reaction, so a group may be only a fragment of its pathway. Arrows are two-way because the pipeline did not curate directions.

1. ATP:L-aspartate 4-phosphotransferase (MNXR861_i), EC 2.7.2.4
   ATP + L-aspartate(1-) <=> 4-phosphonato-L-aspartic acid(2-) + ADP  (intracellular)
   Genes: LEUM_RS03820 [LEUM_0784]
   KEGG R00480

2. L-Aspartate-4-semialdehyde:NADP+ oxidoreductase (phosphorylating) (MNXR832_i), EC 1.2.1.11
   H(+) + 4-phosphonato-L-aspartic acid(2-) + NADPH <=> L-aspartate 4-semialdehyde + NADP(+) + phosphate  (intracellular)
   Genes: LEUM_RS09445 [LEUM_1940]
   KEGG R02291

3. L-Homoserine:NAD+ oxidoreductase (MNXR3044_i), EC 1.1.1.3
   H(+) + NADH(2-) + L-aspartate 4-semialdehyde <=> L-homoserine zwitterion + NAD(+)  (intracellular)
   Genes: LEUM_RS03830 [LEUM_0786]
   KEGG R01773

4. L-homoserine:NADP+ oxidoreductase (MNXR3045_i), EC 1.1.1.3
   H(+) + L-aspartate 4-semialdehyde + NADPH <=> L-homoserine zwitterion + NADP(+)  (intracellular)
   Genes: LEUM_RS03830 [LEUM_0786]
   KEGG R01775

5. Succinyl-CoA:L-homoserine O-succinyltransferase (MNXR3051_i), EC 2.3.1.46
   CoA + O-succinyl-L-homoserinate(1-) <=> L-homoserine zwitterion + succinyl-CoA(5-)  (intracellular)
   Genes: LEUM_RS08795 [LEUM_1806]
   KEGG R01777

6. Methylthioadenosine methylthioribohydrolase (MNXR55735_i), EC 3.2.2.16, 3.2.2.9
   adenine + 5-S-methyl-5-thio-alpha-D-ribofuranose <=> 5'-S-methyl-5'-thioadenosine + H2O  (intracellular)
   Genes: LEUM_RS03445 [LEUM_0706]
   KEGG R01401

7. L-cystathionine L-homocysteine-lyase (deaminating; pyruvate-forming) (MNXR1361_i), EC 4.4.1.8
   H2O + L-cystathionine dizwitterion <=> homocysteine zwitterion + NH4(+) + pyruvate  (intracellular)
   Genes: LEUM_RS06290 [LEUM_1288] or LEUM_RS08785 [LEUM_1804]
   KEGG R01286

8. 5-Methyltetrahydropteroyltri-L-glutamate:L-homocysteine S-methyltransferase (MNXR7613_i), EC 2.1.1.14
   homocysteine zwitterion + 5-methyltetrahydropteroyltri-L-glutamate(4-) <=> tetrahydropteroyltri-L-glutamate(4-) + L-methionine zwitterion  (intracellular)
   Genes: metE [LEUM_1794]
   KEGG R04405

9. R07396 (MNXR32571_i), EC 2.6.1.2, 2.6.1.42, 2.6.1.5, 2.6.1.57, 2.6.1.6, 2.6.1.73
   4-methylthio-2-oxobutanoate + L-glutamate <=> 2-oxoglutarate + L-methionine zwitterion  (intracellular)
   Genes: LEUM_RS00095 [LEUM_0018]
   KEGG R07396

10. ATP:L-methionine S-adenosyltransferase (MNXR3487_i), EC 2.5.1.6
   H2O + ATP + L-methionine zwitterion <=> diphosphate(3-) + S-adenosyl-L-methionine + phosphate  (intracellular)
   Genes: metK [LEUM_1697]
   KEGG R00177

11. S-Adenosyl-L-methionine:L-homocysteine S-methyltransferase (MNXR2929_i), EC 2.1.1.-, 2.1.1.10
   H(+) + S-adenosyl-L-homocysteine + L-methionine zwitterion <=> homocysteine zwitterion + S-adenosyl-L-methionine  (intracellular)
   Genes: metE [LEUM_1794]
   KEGG R00650

12. S-(5-deoxy-D-ribos-5-yl)-L-homocysteine homocysteine-lyase [(4S)-4,5-dihydroxypentan-2,3-dione-forming] (MNXR4623_i), EC 4.4.1.21
   homocysteine zwitterion + (S)-4,5-dihydroxypentane-2,3-dione <=> S-(5-deoxy-D-ribos-5-yl)-L-homocysteine zwitterion  (intracellular)
   Genes: LEUM_RS08775 [LEUM_1802]
   KEGG R01291

13. S-Adenosyl-L-homocysteine homocysteinylribohydrolase (MNXR579_i), EC 3.2.2.9
   adenine + S-(5-deoxy-D-ribos-5-yl)-L-homocysteine zwitterion <=> S-adenosyl-L-homocysteine + H2O  (intracellular)
   Genes: LEUM_RS03445 [LEUM_0706]
   KEGG R00194

14. O4-succinyl-L-homoserine:hydrogen sulfide S-(3-amino-3-carboxypropyl)transferase (MNXR32404_i), EC 2.5.1.-, 2.5.1.48, 4.2.99.9
   O-succinyl-L-homoserinate(1-) + hydrogen sulfide <=> homocysteine zwitterion + succinate(2-)  (intracellular)
   Genes: LEUM_RS06040 [LEUM_1237] or LEUM_RS08790 [LEUM_1805]
   KEGG R01288

15. O-acetyl-L-homoserine acetate-lyase (L-homocysteine forming) (MNXR14935_i), EC 2.5.1.49
   H(+) + thioredoxin + trioxidosulfanidosulfate(1-) + O-acetyl-L-homoserine zwitterion <=> homocysteine zwitterion + thioredoxin disulfide + acetate + HSO(3)(-)  (intracellular)
   Genes: LEUM_RS06040 [LEUM_1237] or LEUM_RS08790 [LEUM_1805] or LEUM_RS08765 [LEUM_1799]
   KEGG R02026

16. O3-acetyl-L-serine:hydrogen-sulfide 2-amino-2-carboxyethyltransferase (MNXR30965_i), EC 2.5.1.47, 2.5.1.49, 2.5.1.65, 4.2.99.8
   acetate + L-cysteine zwitterion <=> O-acetyl-L-serine zwitterion + hydrogen sulfide  (intracellular)
   Genes: LEUM_RS06285 [LEUM_1287]
   KEGG R00897

17. acetyl-CoA:L-serine O-acetyltransferase (MNXR4808_i), EC 2.3.1.30
   CoA + O-acetyl-L-serine zwitterion <=> acetyl-CoA(4-) + L-serine  (intracellular)
   Genes: cysE [LEUM_0840] or epsC [LEUM_1289]
   KEGG R00586

18. L-Cysteine hydrogen-sulfide-lyase (deaminating; pyruvate-forming) (MNXR32753_i), EC 4.1.99.1, 4.4.1.1, 4.4.1.8
   H2O + L-cysteine zwitterion <=> H(+) + NH4(+) + pyruvate + hydrogen sulfide  (intracellular)
   Genes: LEUM_RS06290 [LEUM_1288] or LEUM_RS08785 [LEUM_1804]
   KEGG R00782

19. O-acetyl-L-homoserine:hydrogen sulfide S-(3-amino-3-carboxypropyl)transferase (MNXR30666_i), EC 2.5.1.49, 4.2.99.10, 4.2.99.8
   O-acetyl-L-homoserine zwitterion + hydrogen sulfide <=> homocysteine zwitterion + acetate  (intracellular)
   Genes: LEUM_RS08765 [LEUM_1799] or LEUM_RS06040 [LEUM_1237] or LEUM_RS08790 [LEUM_1805]
   KEGG R01287

20. O-Acetyl-L-homoserine succinate-lyase (adding cysteine) (MNXR3488_i), EC 2.5.1.48, 2.5.1.49, 4.2.99.9
   H(+) + acetate + L-cystathionine dizwitterion <=> L-cysteine zwitterion + O-acetyl-L-homoserine zwitterion  (intracellular)
   Genes: LEUM_RS06040 [LEUM_1237] or LEUM_RS08790 [LEUM_1805]
   KEGG R03217

21. O-Succinyl-L-homoserine succinate-lyase (adding cysteine) (MNXR4843_i), EC 2.5.1.48, 4.2.99.9
   H(+) + succinate(2-) + L-cystathionine dizwitterion <=> L-cysteine zwitterion + O-succinyl-L-homoserinate(1-)  (intracellular)
   Genes: LEUM_RS06040 [LEUM_1237] or LEUM_RS08790 [LEUM_1805]
   KEGG R03260

22. O-Succinyl-L-homoserine succinate-lyase (deaminating; 2-oxobutanoate-forming) (MNXR4845_i), EC 2.5.1.48, 4.2.99.9
   H(+) + H2O + O-succinyl-L-homoserinate(1-) <=> 2 H(+) + NH4(+) + 2-oxobutanoate + succinate(2-)  (intracellular)
   Genes: LEUM_RS06040 [LEUM_1237] or LEUM_RS08790 [LEUM_1805]
   KEGG R00999

23. L-Cystine L-Cysteine-lyase (deaminating) (MNXR1351_i), EC 4.4.1.1, 4.4.1.8
   H2O + L-cystine zwitterion <=> NH4(+) + pyruvate + 3-disulfanyl-L-alanine zwitterion  (intracellular)
   Genes: LEUM_RS06290 [LEUM_1288] or LEUM_RS08785 [LEUM_1804]
   KEGG R02408

24. L-Methionine:oxygen oxidoreductase (deaminating) (MNXR10201_i), EC 1.4.3.2
   H2O + dioxygen + L-methionine zwitterion <=> NH4(+) + hydrogen peroxide + 4-methylthio-2-oxobutanoate  (intracellular)
   Genes: LEUM_RS00095 [LEUM_0018]
   KEGG R00648

25. 5-Methyltetrahydrofolate:L-homocysteine S-methyltransferase (MNXR3495_i), EC 2.1.1.13, 2.1.1.14
   L-methionine zwitterion + (6S)-5,6,7,8-tetrahydrofolate <=> homocysteine zwitterion + 5-methyltetrahydrofolate(2-)  (intracellular)
   Genes: metE [LEUM_1794]
   KEGG R00946

26. Trimethylaminoacetate:L-homosysteine S-methyltransferase (MNXR949_i), EC 2.1.1.5
   homocysteine zwitterion + betaine <=> N,N-dimethylglycine zwitterion + L-methionine zwitterion  (intracellular)
   Genes: metE [LEUM_1794]
   KEGG R02821

Genes: LEUM_RS03820, LEUM_RS09445, LEUM_RS03830, LEUM_RS00095, LEUM_RS03445, LEUM_RS06290, LEUM_RS08785, metE, metK, LEUM_RS08775, LEUM_RS06040, LEUM_RS08790, LEUM_RS06285, cysE, epsC, LEUM_RS08795, LEUM_RS08765